# Carbon fixation pathways in prokaryotes - Mucilaginibacter sp. KACC 22063
KEGG pathway muci00720
Organism: Mucilaginibacter sp. KACC 22063 (Prokaryotes > Bacteria > Bacteroidota > Mucilaginibacter)
Projected from a reference pathway through KEGG orthologs, so not all of it need apply to this organism.
Only part of this genome's gene assignments is listed here.
Class: Metabolism > Energy metabolism

[Reactions]
  Acetyl-CoA => Malonyl-CoA. ATP + Acetyl-CoA + HCO3- <=> ADP + Orthophosphate + Malonyl-CoA (R00742, EC 6.4.1.2). Catalysed by acetyl-CoA carboxylase, biotin carboxylase subunit: accC (PQ461_01175), accC (PQ461_10570); acetyl-CoA carboxylase carboxyl transferase subunit beta: accD (PQ461_14370).
  Fumarate <=> (S)-Malate. (S)-Malate <=> Fumarate + H2O (R01082, EC 4.2.1.2). Catalysed by fumarate hydratase, class II: fumC (PQ461_00335).
  Succinate => Succinyl-CoA. ATP + Succinate + CoA <=> ADP + Orthophosphate + Succinyl-CoA (R00405, EC 6.2.1.5). Catalysed by succinyl-CoA synthetase alpha subunit: sucD (PQ461_17680); succinyl-CoA synthetase beta subunit: sucC (PQ461_12980).
  Acetate => Acetyl-CoA. ATP + Acetate + CoA <=> AMP + Diphosphate + Acetyl-CoA (R00235, EC 6.2.1.1). Catalysed by acetyl-CoA synthetase: acs (PQ461_05865).
